Glycerophospholipid metabolism in an organism or community that the file does not name
Subsystem of bin60.mdl (vicru93/Community-scale-metabolic-modelling-in-AD), a genome-scale metabolic model of an organism or community that the file does not name. It holds 26 reactions and 11 genes.
The model file names no subsystems; reactions are grouped by the subsystem or pathway that their identifiers have in BiGG, VMH, KEGG or MetaCyc, so a group may be only a fragment of its pathway.

- H+ + Myristoyl-ACP + 1-tetradecanoyl-sn-glycerol 3-phosphate => ACP + 1,2-ditetradecanoyl-sn-glycerol 3-phosphate in the cytosol. 1-tetradecanoyl-sn-glycerol 3-phosphate O-acyltransferase (n-C14:0) (EC 2.3.1.51), encoded by bin60.fa_assembly.RAST.CDS.1339 and bin60.fa_assembly.RAST.CDS.1339_mRNA.
- L-Serine + CDP-1,2-ditetradecanoylglycerol => CMP + 2 H+ + phosphatidylserine ditetradecanoyl in the cytosol. Phosphatidylserine syntase (n-C14:0) (EC 2.7.8.8), encoded by bin60.fa_assembly.RAST.CDS.1500.
- 2 H+ + phosphatidylserine ditetradecanoyl => CO2 + phosphatidylethanolamine ditetradecanoyl in the cytosol. Phosphatidylserine decarboxylase (n-C14:0) (EC 4.1.1.65), encoded by bin60.fa_assembly.RAST.CDS.1499_mRNA and bin60.fa_assembly.RAST.CDS.1499.
- L-Serine + CDP-1,2-dihexadec-9-enoylglycerol => CMP + 2 H+ + phosphatidylserine dihexadec-9-enoyl in the cytosol. Phosphatidylserine syntase (n-C16:1) (EC 2.7.8.8), encoded by bin60.fa_assembly.RAST.CDS.1500.
- 2 H+ + phosphatidylserine dihexadec-9-enoyl => CO2 + phosphatidylethanolamine dihexadec-9enoyl in the cytosol. Phosphatidylserine decarboxylase (n-C16:1) (EC 4.1.1.65), encoded by bin60.fa_assembly.RAST.CDS.1499_mRNA and bin60.fa_assembly.RAST.CDS.1499.
- NADP + Glycerol-3-phosphate <=> NADPH + H+ + Glycerone-phosphate in the cytosol. sn-Glycerol-3-phosphate:NADP+ 2-oxidoreductase (EC 1.1.1.94), encoded by bin60.fa_assembly.RAST.CDS.1328 and bin60.fa_assembly.RAST.CDS.1328_mRNA.
- NAD + Glycerol-3-phosphate <=> NADH + H+ + Glycerone-phosphate in the cytosol. sn-Glycerol-3-phosphate:NAD+ 2-oxidoreductase (EC 1.1.1.8, 1.1.1.94), encoded by bin60.fa_assembly.RAST.CDS.1328 and bin60.fa_assembly.RAST.CDS.1328_mRNA.
- Glycerol-3-phosphate + Dodecanoyl-ACP => ACP + 1-dodecanoyl-sn-glycerol 3-phosphate in the cytosol. glycerol-3-phosphate acyltransferase (C12:0) (EC 2.3.1.15), encoded by bin60.fa_assembly.RAST.CDS.216 and bin60.fa_assembly.RAST.CDS.216_mRNA.
- L-Serine + CDP-1,2-didodecanoylglycerol => CMP + 2 H+ + phosphatidylserine didodecanoyl in the cytosol. Phosphatidylserine syntase (n-C12:0) (EC 2.7.8.8), encoded by bin60.fa_assembly.RAST.CDS.1500.
- 2 H+ + phosphatidylserine didodecanoyl => CO2 + phosphatidylethanolamine didodecanoyl in the cytosol. Phosphatidylserine decarboxylase (n-C12:0) (EC 4.1.1.65), encoded by bin60.fa_assembly.RAST.CDS.1499_mRNA and bin60.fa_assembly.RAST.CDS.1499.
- H+ + Octadecenoyl-ACP + 1-octadec-11-enoyl-sn-glycerol 3-phosphate => ACP + 1,2-dioctadec-11-enoyl-sn-glycerol 3-phosphate in the cytosol. 1-octadec-7-enoyl-sn-glycerol 3-phosphate O-acyltransferase (n-C18:1) (EC 2.3.1.51), encoded by bin60.fa_assembly.RAST.CDS.1339 and bin60.fa_assembly.RAST.CDS.1339_mRNA.
- CTP + Glycerol-3-phosphate => PPi + CDPglycerol in the cytosol. CTP:sn-glycerol-3-phosphate cytidylyltransferase (EC 2.7.7.39), encoded by bin60.fa_assembly.RAST.CDS.757_mRNA and bin60.fa_assembly.RAST.CDS.757.
- L-Serine + CDP-1,2-dioctadec-11-enoylglycerol => CMP + 2 H+ + phosphatidylserine dioctadec-11-enoyl in the cytosol. Phosphatidylserine syntase (n-C18:1) (EC 2.7.8.8), encoded by bin60.fa_assembly.RAST.CDS.1500.
- 2 H+ + phosphatidylserine dioctadec-11-enoyl => CO2 + phosphatidylethanolamine dioctadec-11-enoyl in the cytosol. Phosphatidylserine decarboxylase (n-C18:1) (EC 4.1.1.65), encoded by bin60.fa_assembly.RAST.CDS.1499_mRNA and bin60.fa_assembly.RAST.CDS.1499.
- 2 H+ + Glycerol-3-phosphate + Tetradecenoyl-ACP => ACP + 1-tetradec-7-enoyl-sn-glycerol 3-phosphate in the cytosol. glycerol-3-phosphate acyltransferase (C14:1) (EC 2.3.1.15), encoded by bin60.fa_assembly.RAST.CDS.216 and bin60.fa_assembly.RAST.CDS.216_mRNA.
- 2 H+ + Glycerol-3-phosphate + Palmitoyl-ACP => ACP + 1-hexadecanoyl-sn-glycerol 3-phosphate in the cytosol. glycerol-3-phosphate acyltransferase (C16:0) (EC 2.3.1.15), encoded by bin60.fa_assembly.RAST.CDS.216 and bin60.fa_assembly.RAST.CDS.216_mRNA.
- L-Serine + CDP-1,2-ditetradec-7-enoylglycerol => CMP + 2 H+ + phosphatidylserine ditetradec-7-enoyl in the cytosol. Phosphatidylserine syntase (n-C14:1) (EC 2.7.8.8), encoded by bin60.fa_assembly.RAST.CDS.1500.
- 2 H+ + phosphatidylserine ditetradec-7-enoyl => CO2 + phosphatidylethanolamine ditetradec-7-enoyl in the cytosol. Phosphatidylserine decarboxylase (n-C14:1) (EC 4.1.1.65), encoded by bin60.fa_assembly.RAST.CDS.1499_mRNA and bin60.fa_assembly.RAST.CDS.1499.
- L-Serine + CDP-1,2-dihexadecanoylglycerol => CMP + 2 H+ + phosphatidylserine dihexadecanoyl in the cytosol. Phosphatidylserine syntase (n-C16:0) (EC 2.7.8.8), encoded by bin60.fa_assembly.RAST.CDS.1500.
- 2 H+ + phosphatidylserine dihexadecanoyl => CO2 + phosphatidylethanolamine dihexadecanoyl in the cytosol. Phosphatidylserine decarboxylase (n-C16:0) (EC 4.1.1.65), encoded by bin60.fa_assembly.RAST.CDS.1499_mRNA and bin60.fa_assembly.RAST.CDS.1499.
- L-Serine + CDP-2,3-bis-O-(geranylgeranyl)-sn-glycerol => CMP + H+ + (2S,8S,12E,16E,20E)-2-azaniumyl-13,17,21,25-tetramethyl-5-oxido-8-{[(2E,6E,10E)-3,7,11,15-tetramethylhexadeca-2,6,10,14-tetraen-1-yl]oxy}-4,6,10-trioxa-5-phosphahexacosa-12,16,20,24-tetraen-1-oate 5-oxide in the cytosol. CDP-2,3-bis-O-(geranylgeranyl)-sn-glycerol:L-serine 2,3-bis-O-(geranylgeranyl)-sn-glycerol phosphotransferase (EC 2.7.8.38), encoded by bin60.fa_assembly.RAST.CDS.1500.
- CTP + 1,2-dioctadecanoyl-sn-glycerol 3-phosphate => PPi + H+ + CDP-1,2-dioctadecanoylglycerol in the cytosol. CDP-diacylglycerol synthetase (n-C18:0) (EC 2.7.7.41), no gene assigned.
- L-Serine + CDP-1,2-dioctadecanoylglycerol => CMP + 2 H+ + phosphatidylserine dioctadecanoyl in the cytosol. Phosphatidylserine syntase (n-C18:0) (EC 2.7.8.8), encoded by bin60.fa_assembly.RAST.CDS.1500.
- 2 H+ + phosphatidylserine dioctadecanoyl => CO2 + phosphatidylethanolamine dioctadecanoyl in the cytosol. Phosphatidylserine decarboxylase (n-C18:0) (EC 4.1.1.65), encoded by bin60.fa_assembly.RAST.CDS.1499_mRNA and bin60.fa_assembly.RAST.CDS.1499.
- Glycerol-3-phosphate + CDP-1,2-dioctadecanoylglycerol => CMP + Phosphatidylglycerophosphate dioctadecanoyl in the cytosol. Phosphatidylglycerol synthase (n-C18:0) (EC 2.7.8.5), no gene assigned.
- Phosphatidylglycerophosphate dioctadecanoyl + H2O => Phosphate + H+ + Phosphatidylglycerol dioctadecanoyl in the cytosol. phosphatidylglycerol phosphate phosphatase (n-C18:0) (EC 3.1.3.27), no gene assigned.